Lactobacillus plantarum strain DSM 2601 (Tjmoutinho/Lactobacillus): Propanoate metabolism
Organism: Lactiplantibacillus plantarum
8 reactions and 13 genes.
The model file names no subsystems; reactions are grouped by the subsystem or pathway that their identifiers have in BiGG, VMH, KEGG or MetaCyc, so a group may be only a fragment of its pathway.

1. (S)-2-Methyl-3-oxopropanoyl-CoA:pyruvate carboxyltransferase (rxn00678_c), EC 2.1.3.1
   Pyruvate + D-methylmalonyl-CoA <=> Oxaloacetate + Propionyl-CoA  (cytosol)
   Genes: 1590_._345_._peg_._1403

2. Malonyl-CoA:pyruvate carboxytransferase (rxn00258_c), EC 2.1.3.1
   Pyruvate + Malonyl-CoA <=> Acetyl-CoA + Oxaloacetate  (cytosol)
   Genes: 1590_._345_._peg_._1403

3. propanoyl-CoA:formate C-propanoyltransferase (rxn04794_c), EC 2.3.1.-, 2.3.1.54
   CoA + 2-Oxobutyrate <=> Formate + Propionyl-CoA  (cytosol)
   Genes: 1590_._345_._peg_._1008

4. propanoyl-CoA:phosphate propanoyltransferase (rxn00670_c), EC 2.3.1.-, 2.3.1.222, 2.3.1.8
   Phosphate + Propionyl-CoA <=> CoA + Propionyl phosphate  (cytosol)
   Genes: 1590_._345_._peg_._1564

5. ATP:propanoate phosphotransferase (rxn00985_c), EC 2.7.2.1, 2.7.2.15
   ATP + Propionate <=> ADP + Propionyl phosphate  (cytosol)
   Genes: 1590_._345_._peg_._1072 or 1590_._345_._peg_._2369 or 1590_._345_._peg_._2448

6. 3-oxopropanoate:NADP+ oxidoreductase (CoA-malonylating) (rxn00532_c), EC 1.2.1.-, 1.2.1.18, 1.2.1.75
   NADP + CoA + 3-Oxopropanoate <=> NADPH + H+ + Malonyl-CoA  (cytosol)
   Genes: 1590_._345_._peg_._1304

7. Propane-1,3-diol:NAD+ 1-oxidoreductase (rxn01710_c), EC 1.1.1.1, 1.1.1.202
   NADH + H+ + Propanal <=> NAD + Optal  (cytosol)
   Genes: 1590_._345_._peg_._2098

8. 2-Hydroxybutyrate:NAD+ oxidoreductase (rxn00741_c), EC 1.1.1.27
   NAD + 2-Hydroxybutyrate <=> NADH + H+ + 2-Oxobutyrate  (cytosol)
   Genes: 1590_._345_._peg_._1170 or 1590_._345_._peg_._1814 or 1590_._345_._peg_._2492 or 1590_._345_._peg_._3125 or 1590_._345_._peg_._753

Genes: 1590_._345_._peg_._1403, 1590_._345_._peg_._1008, 1590_._345_._peg_._1304, 1590_._345_._peg_._1564, 1590_._345_._peg_._1072, 1590_._345_._peg_._2369, 1590_._345_._peg_._2448, 1590_._345_._peg_._2098, 1590_._345_._peg_._1170, 1590_._345_._peg_._1814, 1590_._345_._peg_._2492, 1590_._345_._peg_._3125, 1590_._345_._peg_._753